D-Amino acid metabolism - Pectobacterium atrosepticum SCRI1043
KEGG pathway eca00470
Organism: Pectobacterium atrosepticum SCRI1043 (Prokaryotes > Bacteria > Enterobacteria > Pectobacterium)
Genes are placed on KEGG's reference pathway by orthology. The organism may not use every step.
Class: Metabolism > Metabolism of other amino acids

Reactions
  D-Ornithine <=> 5-Amino-2-oxopentanoic acid. D-Ornithine + 2-Oxo acid <=> 5-Amino-2-oxopentanoic acid + D-Amino acid (R02459, EC 2.6.1.21). Catalysed by D-alanine transaminase: dat (ECA3117).
  D-Arginine <=> 5-Guanidino-2-oxopentanoate. D-Arginine + 2-Oxo acid <=> 5-Guanidino-2-oxopentanoate + D-Amino acid (R02924, EC 2.6.1.21). Catalysed by D-alanine transaminase: dat.
  L-Arginine <=> D-Arginine (R00567, EC 5.1.1.10). Catalysed by amino-acid racemase: ECA1293.
  L-Alanine <=> D-Alanine (R00401, EC 5.1.1.1). Catalysed by alanine racemase: alr (ECA3665).
  D-Alanine <=> Pyruvate. D-Alanine + 2-Oxoglutarate <=> Pyruvate + D-Glutamate (R01148, EC 2.6.1.21). Catalysed by D-alanine transaminase: dat.
  D-Alanine => D-Alanyl-D-alanine. ATP + 2 D-Alanine <=> ADP + Orthophosphate + D-Alanyl-D-alanine (R01150, EC 6.3.2.4). Catalysed by D-alanine-D-alanine ligase: ddlB (ECA3813).
  D-Alanine <=> Pyruvate. D-Amino acid + Pyruvate <=> 2-Oxo acid + D-Alanine (R01344, EC 2.6.1.21). Catalysed by D-alanine transaminase: dat.
  D-Alanine => O-D-Alanyl-poly(ribitol phosphate). ATP + D-Alanine + Poly(ribitol phosphate) <=> AMP + Diphosphate + O-D-Alanyl-poly(ribitol phosphate) (R02718, EC 6.1.1.13). Catalysed by D-alanine--poly(phosphoribitol) ligase subunit 1: dltA (ECA3128); D-alanine--poly(phosphoribitol) ligase subunit 2: ECA3127.
  L-Aspartate <=> D-Aspartate (R00491, EC 5.1.1.13). Catalysed by aspartate racemase: ECA1500, ECA1532.
  L-Glutamine <=> D-Glutamine (R00579, EC 5.1.1.10). Catalysed by amino-acid racemase: ECA1293.
  D-Glutamate => UDP-N-acetylmuramoyl-L-alanyl-D-glutamate. ATP + UDP-N-acetylmuramoyl-L-alanine + D-Glutamate <=> ADP + Orthophosphate + UDP-N-acetylmuramoyl-L-alanyl-D-glutamate (R02783, EC 6.3.2.9). Catalysed by UDP-N-acetylmuramoylalanine--D-glutamate ligase: murD (ECA3817).
  N-Acetyl-D-glutamate <=> N-Acetyl-L-glutamate (R13097, EC 5.1.1.25). Catalysed by L-Ala-D/L-Glu epimerase / N-acetyl-D-glutamate racemase: ECA3116, ECA0139.
  L-Glutamate <=> D-Glutamate (R00260, EC 5.1.1.3). Catalysed by glutamate racemase: murI (ECA4237).
  L-Serine <=> D-Serine (R00589, EC 5.1.1.10). Catalysed by amino-acid racemase: ECA1293.
  L-Ornithine <=> D-Ornithine (R00672, EC 5.1.1.10). Catalysed by amino-acid racemase: ECA1293.
  D-Phenylalanine => Phenylpyruvate. D-Phenylalanine + H2O + Quinone <=> Phenylpyruvate + Ammonia + Hydroquinone (R01374, EC 1.4.5.1). Catalysed by D-amino-acid dehydrogenase: dadA (ECA2351).
  D-Phenylalanine <=> Phenylpyruvate. D-Phenylalanine + 2-Oxoglutarate <=> Phenylpyruvate + D-Glutamate (R01582, EC 2.6.1.21). Catalysed by D-alanine transaminase: dat.
  L-Cysteine <=> D-Cysteine (R00903, EC 5.1.1.10). Catalysed by amino-acid racemase: ECA1293.
  LL-2,6-Diaminoheptanedioate <=> meso-2,6-Diaminoheptanedioate (R02735, EC 5.1.1.7). Catalysed by diaminopimelate epimerase: dapF (ECA4183).
  meso-2,6-Diaminoheptanedioate => L-Lysine. meso-2,6-Diaminoheptanedioate <=> L-Lysine + CO2 (R00451, EC 4.1.1.20). Catalysed by diaminopimelate decarboxylase: lysA (ECA3652), ECA4114.
  L-Lysine <=> D-Lysine (R00460, EC 5.1.1.10). Catalysed by amino-acid racemase: ECA1293.
  D-Lysine => 6-Amino-2-oxohexanoate. D-Lysine + 2-Oxo acid <=> 6-Amino-2-oxohexanoate + D-Amino acid (R02851, EC 2.6.1.21). Catalysed by D-alanine transaminase: dat.
